bin_19 (hariszaf/microbetag): Cysteine Metabolism
Organism: an organism or community that the file does not name
14 reactions and 17 genes.
The model file names no subsystems; reactions are grouped by the subsystem or pathway that their identifiers have in BiGG, VMH, KEGG or MetaCyc, so a group may be only a fragment of its pathway.

1. Adenylyl-sulfate kinase (ADSK), EC 2.7.1.25
   Adenosine 5'-phosphosulfate + ATP -> ADP + H+ + 3'-Phosphoadenylyl sulfate  (cytosol)
   Genes: bin_19_peg_681

2. Phosphoadenylyl-sulfate reductase (thioredoxin) (PAPSR), EC 1.8.4.8
   3'-Phosphoadenylyl sulfate + Reduced thioredoxin -> 2 H+ + Adenosine 3',5'-bisphosphate + Sulfite + Oxidized thioredoxin  (cytosol)
   Genes: bin_19_peg_1099 or bin_19_peg_1310 or bin_19_peg_2979

3. 3',5'-bisphosphate nucleotidase (BPNT), EC 3.1.3.7, 3.1.3.97
   H2O + Adenosine 3',5'-bisphosphate -> AMP + Phosphate  (cytosol)
   Genes: bin_19_peg_57 or bin_19_peg_749

4. Sulfite reductase (NADPH2) (SULR), EC 1.8.1.2
   5 H+ + 3 NADPH + Sulfite -> 3 H2O + Hydrogen sulfide + 3 NADP+  (cytosol)
   Genes: bin_19_peg_2684

5. Cysteine synthase (CYSS), EC 2.5.1.47, 2.5.1.65
   O-Acetyl-L-serine + Hydrogen sulfide -> Acetate + L-Cysteine + H+  (cytosol)
   Genes: bin_19_peg_1951 or bin_19_peg_794

6. Cysteine Desulfhydrase (CYSDS), EC 4.4.1.1, 4.4.1.28, 4.4.1.8
   L-Cysteine + H2O -> Hydrogen sulfide + Ammonium + Pyruvate  (cytosol)
   Genes: bin_19_peg_3697 or bin_19_peg_932

7. Cysteine synthase (CYSS_2), EC 2.5.1.47, 2.5.1.65
   O-Acetyl-L-serine + Hydrogen sulfide -> Acetate + L-Cysteine + H+  (cytosol)
   Genes: bin_19_peg_1951

8. Cysteine desulfurase (CYSDSF)
   L-Cysteine <-> L-Alanine + Sulfur  (cytosol)
   Genes: bin_19_peg_1659

9. Alanyl aminopeptidase (cys-gly) (AMPTASECG), EC 3.4.11.1, 3.4.11.2, 3.4.11.23, 3.4.13.-, 3.4.13.18
   Cys Gly + H2O -> L-Cysteine + Glycine  (cytosol)
   Genes: bin_19_peg_1005 or bin_19_peg_1170 or bin_19_peg_3175 or bin_19_peg_3205

10. D-cysteine desulfhydrase (CYSDDS), EC 4.4.1.15
   D-Cysteine + H2O -> Hydrogen sulfide + Ammonium + Pyruvate  (cytosol)
   Genes: bin_19_peg_3697

11. Serine O-acetyltransferase (SERAT), EC 2.3.1.30
   Acetyl-CoA + L-Serine <-> O-Acetyl-L-serine + CoA  (cytosol)
   Genes: bin_19_peg_577

12. Cysteine synthase  Thiosulfate (AHSERL4), EC 2.5.1.47, 2.5.1.49, 4.2.99.8
   O-Acetyl-L-serine + Reduced thioredoxin + Thiosulfate -> Acetate + L-Cysteine + H+ + Sulfite + Oxidized thioredoxin  (cytosol)
   Genes: bin_19_peg_1951

13. O-acetyl-L-serine sulfhydrylase (SLCYSS), EC 2.5.1.47
   O-Acetyl-L-serine + Thiosulfate -> Acetate + S-Sulfo-L-cysteine  (cytosol)
   Genes: bin_19_peg_1951

14. S-sulfo-L-cysteine sulfite lyase (SCYSSL)
   2 Reduced glutathione + S-Sulfo-L-cysteine -> L-Cysteine + Oxidized glutathione + H+ + Sulfite  (cytosol)